One subsystem of iYL1228 (mtefagh/sparseQFCA.jl), a genome-scale metabolic model of Klebsiella pneumoniae subsp. pneumoniae MGH 78578: 75 reactions and 63 genes (part 1 of 2).
The model file names no subsystems; reactions are grouped by the subsystem or pathway that their identifiers have in BiGG, VMH, KEGG or MetaCyc, so a group may be only a fragment of its pathway.

1. Ribonucleoside-diphosphate reductase (GDP), EC 1.17.4.1
   GDP C10H12N5O11P2 + Reduced thioredoxin -> DGDP C10H12N5O10P2 + H2O + Oxidized thioredoxin  (cytosol)
   Genes: KPN_02642 and KPN_02643 and KPN_04282

2. Deoxyguanylate kinase (dGMP:ATP), EC 2.7.4.12, 2.7.4.13, 2.7.4.8
   11.0295 2-Oxobutanoate [cytosol] + 87.7452 C'-(3-Indolyl)-glycerol 3-phosphate [cytosol] + 86.0032 3-Methyl-2-oxobutanoate [cytosol] + 2.85266 L-alanine-D-glutamate-meso-2,6-diaminoheptanedioate [cytosol] + 3.47357 2-Oxoglutarate [cytosol] + 89.4768 L-Alanine [cytosol] + 29.7115 ATP C10H12N5O13P3 [cytosol] + DGMP C10H12N5O7P [cytosol] + 13.1435 D-Glucose [cytosol] + 4.55627 GTP C10H12N5O14P3 [cytosol] + 189.214 H2O [cytosol] + 38.5084 H+ [periplasm] + 11.0295 Hydroxy ethyl Thiamin diphosphate [cytosol] + 16.6652 5-Phospho-alpha-D-ribose 1-diphosphate [cytosol] + 2.85266 UDP-N-acetylmuramate [cytosol] + 163.371 UDP-N-acetylmuramoyl-L-alanyl-D-gamma-glutamyl-meso-2,6-diaminopimelate-D-alanine [cytosol] + 1.55768 Uracil [cytosol] + 1.4428 Uridine [cytosol] + 4.7276e-11 Uridine [extracellular space] + 3.40681 Uridine [periplasm] + 61.9337 L-Valine [periplasm] + 14.4503 Xanthine [extracellular space] + 1.37241 Xanthine [periplasm] + 15.1696 L-Xylulose 5-phosphate [cytosol] + 266.293 D-Xylose [cytosol] + 5.68434e-14 D-Xylose [extracellular space] + 11.3417 D-Xylose [periplasm] + 31.7332 Zinc [cytosol] <-> 11.0295 (S)-2-Aceto-2-hydroxybutanoate [cytosol] + 29.7115 ADP C10H12N5O10P2 [cytosol] + 163.371 D-Alanine [cytosol] + DGDP C10H12N5O10P2 [cytosol] + 13.1435 D-Fructose [cytosol] + 87.7452 Glyceraldehyde 3-phosphate [cytosol] + 4.55627 GDP C10H12N5O11P2 [cytosol] + 3.47357 L-Glutamate [cytosol] + 71.7762 H+ [cytosol] + 87.7452 Indole [cytosol] + 28.4018 Phosphate [cytosol] + 16.6652 Diphosphate [cytosol] + 89.4768 Pyruvate [cytosol] + 0.293336 D-Ribose [cytosol] + 15.1696 L-Ribulose 5-phosphate [cytosol] + 11.0295 Thiamine diphosphate [cytosol] + 166.224 UDP-N-acetylmuramoyl-L-alanyl-D-gamma-glutamyl-meso-2,6-diaminopimelate [cytosol] + 6.40729 UMP C9H11N2O9P [cytosol] + 87.7563 L-Valine [cytosol] + 60.1806 L-Valine [extracellular space] + 1.00852 Xanthine [cytosol] + 14.8142 Xanthosine 5'-phosphate [cytosol] + 0.309634 D-Xylulose 5-phosphate [cytosol] + 277.325 D-Xylulose [cytosol] + 31.7332 Zinc [periplasm]
   Genes: KPN_03996 and KPN_01253 and KPN_01254 and KPN_04627 and KPN_02306 and KPN_02821 and KPN_01912 and KPN_02519 and KPN_03396 and KPN_00363 and KPN_04269 and KPN_03816 and KPN_03817 and KPN_03818 and KPN_03819 and KPN_03822 and KPN_02636 and KPN_03936 and KPN_04590 and KPN_04013 and KPN_02636 and KPN_00250 and KPN_03929 and KPN_03929 and KPN_03928 and KPN_03930 and KPN_03931 and KPN_03932 and KPN_02872 and KPN_02636 and KPN_03835 and KPN_04222 and KPN_04267 and KPN_04268

3. Deoxyuridine phosphorylase, EC 2.4.2.1, 2.4.2.2, 2.4.2.3
   0.246745 2-Oxobutanoate [cytosol] + 179.832 C'-(3-Indolyl)-glycerol 3-phosphate [cytosol] + 8.07332 3-Methyl-2-oxobutanoate [cytosol] + 4.95111 L-alanine-D-glutamate-meso-2,6-diaminoheptanedioate [cytosol] + 4.15963 2-Oxoglutarate [cytosol] + 12.233 L-Alanine [cytosol] + 13.9183 ATP C10H12N5O13P3 [cytosol] + Deoxyuridine [cytosol] + 22.1118 D-Glucose [cytosol] + 5.65996 GTP C10H12N5O14P3 [cytosol] + 15.0306 H2O [cytosol] + 7242.22 H+ [periplasm] + 0.246745 Hydroxy ethyl Thiamin diphosphate [cytosol] + 7.72756 5-Phospho-alpha-D-ribose 1-diphosphate [cytosol] + 4.95111 UDP-N-acetylmuramate [cytosol] + 5.47681 UDP-N-acetylmuramoyl-L-alanyl-D-gamma-glutamyl-meso-2,6-diaminopimelate-D-alanine [cytosol] + 2.58601 Uracil [cytosol] + 0.283208 Uridine [extracellular space] + 28.9327 Uridine [periplasm] + 2257.11 L-Valine [periplasm] + 4.74669 Xanthine [extracellular space] + 7184.6 Xanthine [periplasm] + 21.8981 L-Xylulose 5-phosphate [cytosol] + 119.148 D-Xylose [cytosol] + 2.19585 D-Xylose [extracellular space] + 1.78788 D-Xylose [periplasm] + 26.244 Zinc [cytosol] <-> 0.246745 (S)-2-Aceto-2-hydroxybutanoate [cytosol] + 2-Deoxy-D-ribose 1-phosphate [cytosol] + 13.9183 ADP C10H12N5O10P2 [cytosol] + 5.47681 D-Alanine [cytosol] + 22.1118 D-Fructose [cytosol] + 179.832 Glyceraldehyde 3-phosphate [cytosol] + 5.65996 GDP C10H12N5O11P2 [cytosol] + 4.15963 L-Glutamate [cytosol] + 7261.8 H+ [cytosol] + 179.832 Indole [cytosol] + 12.9183 Phosphate [cytosol] + 7.72756 Diphosphate [cytosol] + 12.233 Pyruvate [cytosol] + 0.586673 D-Ribose [cytosol] + 21.8981 L-Ribulose 5-phosphate [cytosol] + 0.246745 Thiamine diphosphate [cytosol] + 10.4279 UDP-N-acetylmuramoyl-L-alanyl-D-gamma-glutamyl-meso-2,6-diaminopimelate [cytosol] + 9.83264 UMP C9H11N2O9P [cytosol] + 22.9693 Uridine [cytosol] + 10.475 L-Valine [cytosol] + 2254.7 L-Valine [extracellular space] + 7185.79 Xanthine [cytosol] + 3.55488 Xanthosine 5'-phosphate [cytosol] + 2.55351e-15 D-Xylulose 5-phosphate [cytosol] + 123.131 D-Xylulose [cytosol] + 26.244 Zinc [periplasm]
   Genes: KPN_04840 and KPN_01253 and KPN_01254 and KPN_04627 and KPN_02306 and KPN_02821 and KPN_01912 and KPN_02519 and KPN_03396 and KPN_00363 and KPN_04269 and KPN_03816 and KPN_03817 and KPN_03818 and KPN_03819 and KPN_03822 and KPN_02636 and KPN_03936 and KPN_04590 and KPN_04013 and KPN_02636 and KPN_00250 and KPN_03929 and KPN_03929 and KPN_03928 and KPN_03930 and KPN_03931 and KPN_03932 and KPN_02872 and KPN_02636 and KPN_03835 and KPN_04222 and KPN_04267 and KPN_04268

4. Deoxyadenylate kinase, EC 2.7.4.11, 2.7.4.13, 2.7.4.3
   0.698043 2-Oxobutanoate [cytosol] + 55.0828 C'-(3-Indolyl)-glycerol 3-phosphate [cytosol] + 6.12647 L-alanine-D-glutamate-meso-2,6-diaminoheptanedioate [cytosol] + 11.0557 2-Oxoglutarate [cytosol] + 0.918728 L-Alanine [cytosol] + 21.3617 ATP C10H12N5O13P3 [cytosol] + DAMP C10H12N5O6P [cytosol] + 13.1435 D-Glucose [cytosol] + 16.8795 GTP C10H12N5O14P3 [cytosol] + 139.444 H2O [cytosol] + 56.8405 H+ [periplasm] + 0.698043 Hydroxy ethyl Thiamin diphosphate [cytosol] + 43.315 5-Phospho-alpha-D-ribose 1-diphosphate [cytosol] + 6.12647 UDP-N-acetylmuramate [cytosol] + 122.791 UDP-N-acetylmuramoyl-L-alanyl-D-gamma-glutamyl-meso-2,6-diaminopimelate-D-alanine [cytosol] + 19.2973 Uridine [cytosol] + 27.5742 Uridine [extracellular space] + 10.1369 L-Valine [cytosol] + 10.9565 L-Valine [periplasm] + 4.83705 Xanthine [cytosol] + 8.91466 Xanthine [extracellular space] + 28.988 Xanthine [periplasm] + 0.11336 L-Xylulose 5-phosphate [cytosol] + 4.39169 D-Xylose [extracellular space] + 8.983 D-Xylose [periplasm] + 19.7985 Zinc [cytosol] <-> 0.698043 (S)-2-Aceto-2-hydroxybutanoate [cytosol] + 10.1369 3-Methyl-2-oxobutanoate [cytosol] + 21.3617 ADP C10H12N5O10P2 [cytosol] + 122.791 D-Alanine [cytosol] + DADP C10H12N5O9P2 [cytosol] + 13.1435 D-Fructose [cytosol] + 55.0828 Glyceraldehyde 3-phosphate [cytosol] + 16.8795 GDP C10H12N5O11P2 [cytosol] + 11.0557 L-Glutamate [cytosol] + 94.0817 H+ [cytosol] + 55.0828 Indole [cytosol] + 20.3617 Phosphate [cytosol] + 43.315 Diphosphate [cytosol] + 0.918728 Pyruvate [cytosol] + 2.41777 D-Ribose [cytosol] + 0.11336 L-Ribulose 5-phosphate [cytosol] + 0.698043 Thiamine diphosphate [cytosol] + 128.917 UDP-N-acetylmuramoyl-L-alanyl-D-gamma-glutamyl-meso-2,6-diaminopimelate [cytosol] + 17.4548 UMP C9H11N2O9P [cytosol] + 1.84245 Uracil [cytosol] + 27.5742 Uridine [periplasm] + 10.9565 L-Valine [extracellular space] + 42.7397 Xanthosine 5'-phosphate [cytosol] + 3.9968e-15 D-Xylulose 5-phosphate [cytosol] + 13.3747 D-Xylose [cytosol] + 2.44249e-14 D-Xylulose [cytosol] + 19.7985 Zinc [periplasm]
   Genes: KPN_00456 and KPN_01253 and KPN_01254 and KPN_04627 and KPN_02306 and KPN_02821 and KPN_01912 and KPN_02519 and KPN_03396 and KPN_00363 and KPN_04269 and KPN_03816 and KPN_03817 and KPN_03818 and KPN_03819 and KPN_03822 and KPN_02636 and KPN_03936 and KPN_04590 and KPN_04013 and KPN_02636 and KPN_00250 and KPN_03929 and KPN_03929 and KPN_03928 and KPN_03930 and KPN_03931 and KPN_03932 and KPN_02872 and KPN_02636 and KPN_03835 and KPN_04222 and KPN_04267 and KPN_04268

5. Cytidylate kinase (dCMP), EC 2.7.4.13, 2.7.4.14, 2.7.4.25
   20.2203 2-Oxobutanoate [cytosol] + 305.936 C'-(3-Indolyl)-glycerol 3-phosphate [cytosol] + 0.0349238 3-Methyl-2-oxobutanoate [cytosol] + 3.53899 L-alanine-D-glutamate-meso-2,6-diaminoheptanedioate [cytosol] + 2.45885 2-Oxoglutarate [cytosol] + 2.49377 L-Alanine [cytosol] + 84.8645 ATP C10H12N5O13P3 [cytosol] + DCMP C9H12N3O7P [cytosol] + 5.28214 D-Glucose [cytosol] + 12.7119 GTP C10H12N5O14P3 [cytosol] + 179.503 H2O [cytosol] + 45.2679 H+ [periplasm] + 20.2203 Hydroxy ethyl Thiamin diphosphate [cytosol] + 57.9892 5-Phospho-alpha-D-ribose 1-diphosphate [cytosol] + 3.53899 UDP-N-acetylmuramate [cytosol] + 96.1707 UDP-N-acetylmuramoyl-L-alanyl-D-gamma-glutamyl-meso-2,6-diaminopimelate-D-alanine [cytosol] + 1.91743 Uracil [cytosol] + 10.6085 Uridine [cytosol] + 4.25772 Uridine [extracellular space] + 0.852496 Uridine [periplasm] + 13.7611 L-Valine [periplasm] + 52.5289 Xanthine [cytosol] + 91.4222 Xanthine [extracellular space] + 6.8538 L-Xylulose 5-phosphate [cytosol] + 207.831 D-Xylose [cytosol] + 3.29377 D-Xylose [extracellular space] + 12.6999 D-Xylose [periplasm] + 101.149 Zinc [cytosol] <-> 20.2203 (S)-2-Aceto-2-hydroxybutanoate [cytosol] + 84.8645 ADP C10H12N5O10P2 [cytosol] + 96.1707 D-Alanine [cytosol] + DCDP C9H12N3O10P2 [cytosol] + 5.28214 D-Fructose [cytosol] + 305.936 Glyceraldehyde 3-phosphate [cytosol] + 12.7119 GDP C10H12N5O11P2 [cytosol] + 2.45885 L-Glutamate [cytosol] + 141.844 H+ [cytosol] + 305.936 Indole [cytosol] + 83.8645 Phosphate [cytosol] + 57.9892 Diphosphate [cytosol] + 2.49377 Pyruvate [cytosol] + 3.00682 D-Ribose [cytosol] + 6.8538 L-Ribulose 5-phosphate [cytosol] + 20.2203 Thiamine diphosphate [cytosol] + 99.7096 UDP-N-acetylmuramoyl-L-alanyl-D-gamma-glutamyl-meso-2,6-diaminopimelate [cytosol] + 17.6362 UMP C9H11N2O9P [cytosol] + 2.83954 L-Valine [cytosol] + 10.9565 L-Valine [extracellular space] + 90.8862 Xanthine [periplasm] + 53.065 Xanthosine 5'-phosphate [cytosol] + 2.22045e-15 D-Xylulose 5-phosphate [cytosol] + 223.825 D-Xylulose [cytosol] + 101.149 Zinc [periplasm]
   Genes: KPN_00937 and KPN_01253 and KPN_01254 and KPN_04627 and KPN_02306 and KPN_02821 and KPN_01912 and KPN_02519 and KPN_03396 and KPN_00363 and KPN_04269 and KPN_03816 and KPN_03817 and KPN_03818 and KPN_03819 and KPN_03822 and KPN_02636 and KPN_03936 and KPN_04590 and KPN_04013 and KPN_02636 and KPN_00250 and KPN_03929 and KPN_03929 and KPN_03928 and KPN_03930 and KPN_03931 and KPN_03932 and KPN_02872 and KPN_02636 and KPN_03835 and KPN_04222 and KPN_04267 and KPN_04268

6. Cytidylate kinase (CMP), EC 2.7.4.14, 2.7.4.25
   5.56291 2-Oxobutanoate [cytosol] + 73.0701 C'-(3-Indolyl)-glycerol 3-phosphate [cytosol] + 3.53453 3-Methyl-2-oxobutanoate [cytosol] + 0.45087 L-alanine-D-glutamate-meso-2,6-diaminoheptanedioate [cytosol] + 2.75707 2-Oxoglutarate [cytosol] + 6.2916 L-Alanine [cytosol] + 85.3776 ATP C10H12N5O13P3 [cytosol] + CMP C9H12N3O8P [cytosol] + 11.6415 D-Glucose [cytosol] + 17.6956 GTP C10H12N5O14P3 [cytosol] + 180.454 H2O [cytosol] + 34.6532 H+ [periplasm] + 5.56291 Hydroxy ethyl Thiamin diphosphate [cytosol] + 14.4752 5-Phospho-alpha-D-ribose 1-diphosphate [cytosol] + 0.45087 UDP-N-acetylmuramate [cytosol] + 96.1707 UDP-N-acetylmuramoyl-L-alanyl-D-gamma-glutamyl-meso-2,6-diaminopimelate-D-alanine [cytosol] + 1.75187 Uracil [cytosol] + 13.4073 Uridine [cytosol] + 3.55271e-15 Uridine [extracellular space] + 5.11022 Uridine [periplasm] + 31.9796 L-Valine [periplasm] + 12.4538 Xanthine [extracellular space] + 7.47483 Xanthine [periplasm] + 6.8538 L-Xylulose 5-phosphate [cytosol] + 196.696 D-Xylose [cytosol] + 4.39169 D-Xylose [extracellular space] + 6.5462 D-Xylose [periplasm] + 69.8394 Zinc [cytosol] <-> 5.56291 (S)-2-Aceto-2-hydroxybutanoate [cytosol] + 85.3776 ADP C10H12N5O10P2 [cytosol] + 96.1707 D-Alanine [cytosol] + CDP C9H12N3O11P2 [cytosol] + 11.6415 D-Fructose [cytosol] + 73.0701 Glyceraldehyde 3-phosphate [cytosol] + 17.6956 GDP C10H12N5O11P2 [cytosol] + 2.75707 L-Glutamate [cytosol] + 136.726 H+ [cytosol] + 73.0701 Indole [cytosol] + 83.9126 Phosphate [cytosol] + 14.4752 Diphosphate [cytosol] + 6.2916 Pyruvate [cytosol] + 0.82196 D-Ribose [cytosol] + 6.8538 L-Ribulose 5-phosphate [cytosol] + 5.56291 Thiamine diphosphate [cytosol] + 96.6215 UDP-N-acetylmuramoyl-L-alanyl-D-gamma-glutamyl-meso-2,6-diaminopimelate [cytosol] + 20.2694 UMP C9H11N2O9P [cytosol] + 15.8333 L-Valine [cytosol] + 19.6808 L-Valine [extracellular space] + 8.02719 Xanthine [cytosol] + 11.9014 Xanthosine 5'-phosphate [cytosol] + 0.465084 D-Xylulose 5-phosphate [cytosol] + 207.169 D-Xylulose [cytosol] + 69.8394 Zinc [periplasm]
   Genes: KPN_00937 and KPN_01253 and KPN_01254 and KPN_04627 and KPN_02306 and KPN_02821 and KPN_01912 and KPN_02519 and KPN_03396 and KPN_00363 and KPN_04269 and KPN_03816 and KPN_03817 and KPN_03818 and KPN_03819 and KPN_03822 and KPN_02636 and KPN_03936 and KPN_04590 and KPN_04013 and KPN_02636 and KPN_00250 and KPN_03929 and KPN_03929 and KPN_03928 and KPN_03930 and KPN_03931 and KPN_03932 and KPN_02872 and KPN_02636 and KPN_03835 and KPN_04222 and KPN_04267 and KPN_04268

7. Adenylate kinase, EC 2.7.4.3
   2.35406 2-Oxobutanoate [cytosol] + 248.999 C'-(3-Indolyl)-glycerol 3-phosphate [cytosol] + 146.173 3-Methyl-2-oxobutanoate [cytosol] + 2.85266 L-alanine-D-glutamate-meso-2,6-diaminoheptanedioate [cytosol] + 1.30857 2-Oxoglutarate [cytosol] + 147.482 L-Alanine [cytosol] + AMP C10H12N5O7P [cytosol] + 25.4349 ATP C10H12N5O13P3 [cytosol] + 103.923 D-Glucose [cytosol] + 9.46954 GTP C10H12N5O14P3 [cytosol] + 168.39 H2O [cytosol] + 50.4364 H+ [periplasm] + 2.35406 Hydroxy ethyl Thiamin diphosphate [cytosol] + 20.1627 5-Phospho-alpha-D-ribose 1-diphosphate [cytosol] + 2.85266 UDP-N-acetylmuramate [cytosol] + 146.431 UDP-N-acetylmuramoyl-L-alanyl-D-gamma-glutamyl-meso-2,6-diaminopimelate-D-alanine [cytosol] + 4.94599 Uridine [cytosol] + 19.8817 Uridine [extracellular space] + 22.1514 L-Valine [periplasm] + 2.3868 Xanthine [cytosol] + 26.9532 Xanthine [extracellular space] + 9.89891 L-Xylulose 5-phosphate [cytosol] + 159.058 D-Xylose [cytosol] + 6.23362 D-Xylose [extracellular space] + 28.5337 Zinc [cytosol] <-> 2.35406 (S)-2-Aceto-2-hydroxybutanoate [cytosol] + 26.4349 ADP C10H12N5O10P2 [cytosol] + 146.431 D-Alanine [cytosol] + 103.923 D-Fructose [cytosol] + 248.999 Glyceraldehyde 3-phosphate [cytosol] + 9.46954 GDP C10H12N5O11P2 [cytosol] + 1.30857 L-Glutamate [cytosol] + 84.3409 H+ [cytosol] + 248.999 Indole [cytosol] + 24.2251 Phosphate [cytosol] + 20.1627 Diphosphate [cytosol] + 147.482 Pyruvate [cytosol] + 0.586673 D-Ribose [cytosol] + 9.89891 L-Ribulose 5-phosphate [cytosol] + 2.35406 Thiamine diphosphate [cytosol] + 149.283 UDP-N-acetylmuramoyl-L-alanyl-D-gamma-glutamyl-meso-2,6-diaminopimelate [cytosol] + 10.007 UMP C9H11N2O9P [cytosol] + 0.0492585 Uracil [cytosol] + 14.7715 Uridine [periplasm] + 165.53 L-Valine [cytosol] + 2.79462 L-Valine [extracellular space] + 9.71465 Xanthine [periplasm] + 19.6253 Xanthosine 5'-phosphate [cytosol] + 0.209875 D-Xylulose 5-phosphate [cytosol] + 4.66405 D-Xylose [periplasm] + 160.417 D-Xylulose [cytosol] + 28.5337 Zinc [periplasm]
   Genes: KPN_00456 and KPN_01253 and KPN_01254 and KPN_04627 and KPN_02306 and KPN_02821 and KPN_01912 and KPN_02519 and KPN_03396 and KPN_00363 and KPN_04269 and KPN_03816 and KPN_03817 and KPN_03818 and KPN_03819 and KPN_03822 and KPN_02636 and KPN_03936 and KPN_04590 and KPN_04013 and KPN_02636 and KPN_00250 and KPN_03929 and KPN_03929 and KPN_03928 and KPN_03930 and KPN_03931 and KPN_03932 and KPN_02872 and KPN_02636 and KPN_03835 and KPN_04222 and KPN_04267 and KPN_04268

8. Adentylate kinase (GTP), EC 2.7.4.10, 2.7.4.4
   0.221277 2-Oxobutanoate [cytosol] + 134.025 C'-(3-Indolyl)-glycerol 3-phosphate [cytosol] + 8.86733 3-Methyl-2-oxobutanoate [cytosol] + 1.51768 L-alanine-D-glutamate-meso-2,6-diaminoheptanedioate [cytosol] + 0.0151953 2-Oxoglutarate [cytosol] + 8.88253 L-Alanine [cytosol] + AMP C10H12N5O7P [cytosol] + 41.505 ATP C10H12N5O13P3 [cytosol] + 112.713 D-Glucose [cytosol] + 28.7101 GTP C10H12N5O14P3 [cytosol] + 158.685 H2O [cytosol] + 11.8595 H+ [periplasm] + 0.221277 Hydroxy ethyl Thiamin diphosphate [cytosol] + 9.79157 5-Phospho-alpha-D-ribose 1-diphosphate [cytosol] + 1.51768 UDP-N-acetylmuramate [cytosol] + 118.05 UDP-N-acetylmuramoyl-L-alanyl-D-gamma-glutamyl-meso-2,6-diaminopimelate-D-alanine [cytosol] + 23.5572 Uridine [cytosol] + Uridine [extracellular space] + 4.11022 Uridine [periplasm] + 15.6412 L-Valine [periplasm] + 4.62076 Xanthine [cytosol] + 13.7124 Xanthine [extracellular space] + 17.4561 L-Xylulose 5-phosphate [cytosol] + 287.195 D-Xylose [cytosol] + 4.03778 D-Xylose [extracellular space] + 29.5471 Zinc [cytosol] <-> 0.221277 (S)-2-Aceto-2-hydroxybutanoate [cytosol] + 42.505 ADP C10H12N5O10P2 [cytosol] + 118.05 D-Alanine [cytosol] + 112.713 D-Fructose [cytosol] + 134.025 Glyceraldehyde 3-phosphate [cytosol] + 28.7101 GDP C10H12N5O11P2 [cytosol] + 0.0151953 L-Glutamate [cytosol] + 81.0746 H+ [cytosol] + 134.025 Indole [cytosol] + 41.1954 Phosphate [cytosol] + 9.79157 Diphosphate [cytosol] + 8.88253 Pyruvate [cytosol] + 0.957348 D-Ribose [cytosol] + 17.4561 L-Ribulose 5-phosphate [cytosol] + 0.221277 Thiamine diphosphate [cytosol] + 119.568 UDP-N-acetylmuramoyl-L-alanyl-D-gamma-glutamyl-meso-2,6-diaminopimelate [cytosol] + 28.0239 UMP C9H11N2O9P [cytosol] + 0.643521 Uracil [cytosol] + 19.2831 L-Valine [cytosol] + 5.22537 L-Valine [extracellular space] + 8.8554 Xanthine [periplasm] + 9.47774 Xanthosine 5'-phosphate [cytosol] + 0.309634 D-Xylulose 5-phosphate [cytosol] + 2.43072 D-Xylose [periplasm] + 288.492 D-Xylulose [cytosol] + 29.5471 Zinc [periplasm]
   Genes: KPN_00456 and KPN_01253 and KPN_01254 and KPN_04627 and KPN_02306 and KPN_02821 and KPN_01912 and KPN_02519 and KPN_03396 and KPN_00363 and KPN_04269 and KPN_03816 and KPN_03817 and KPN_03818 and KPN_03819 and KPN_03822 and KPN_02636 and KPN_03936 and KPN_04590 and KPN_04013 and KPN_02636 and KPN_00250 and KPN_03929 and KPN_03929 and KPN_03928 and KPN_03930 and KPN_03931 and KPN_03932 and KPN_02872 and KPN_02636 and KPN_03835 and KPN_04222 and KPN_04267 and KPN_04268

9. 5'-nucleotidase (UMP), EC 3.1.3.5
   H2O + UMP C9H11N2O9P -> Phosphate + Uridine  (cytosol)
   Genes: KPN_04830

10. Cytidine deaminase, EC 3.5.4.5
   18.9369 2-Oxobutanoate [cytosol] + 24.1529 C'-(3-Indolyl)-glycerol 3-phosphate [cytosol] + 3.46174 L-alanine-D-glutamate-meso-2,6-diaminoheptanedioate [cytosol] + 1.92828 2-Oxoglutarate [cytosol] + 1.06243 L-Alanine [cytosol] + 72.2437 ATP C10H12N5O13P3 [cytosol] + Cytidine [cytosol] + 54.3245 D-Glucose [cytosol] + 17.6486 GTP C10H12N5O14P3 [cytosol] + 165.636 H2O [cytosol] + 36.655 H+ [periplasm] + 18.9369 Hydroxy ethyl Thiamin diphosphate [cytosol] + 23.1767 5-Phospho-alpha-D-ribose 1-diphosphate [cytosol] + 3.46174 UDP-N-acetylmuramate [cytosol] + 96.1707 UDP-N-acetylmuramoyl-L-alanyl-D-gamma-glutamyl-meso-2,6-diaminopimelate-D-alanine [cytosol] + 2.18188 Uracil [cytosol] + 1.45435 Uridine [cytosol] + 25.5859 Uridine [extracellular space] + 27.3785 L-Valine [periplasm] + 19.5648 Xanthine [cytosol] + 3.91546 Xanthine [extracellular space] + 4.26326e-14 L-Xylulose 5-phosphate [cytosol] + 29366 D-Xylose [cytosol] + 55.823 D-Xylose [extracellular space] + 80.4652 Zinc [cytosol] -> 18.9369 (S)-2-Aceto-2-hydroxybutanoate [cytosol] + 0.865848 3-Methyl-2-oxobutanoate [cytosol] + 72.2437 ADP C10H12N5O10P2 [cytosol] + 96.1707 D-Alanine [cytosol] + 54.3245 D-Fructose [cytosol] + 24.1529 Glyceraldehyde 3-phosphate [cytosol] + 17.6486 GDP C10H12N5O11P2 [cytosol] + 1.92828 L-Glutamate [cytosol] + 125.547 H+ [cytosol] + 24.1529 Indole [cytosol] + Ammonium [cytosol] + 71.5353 Phosphate [cytosol] + 23.1767 Diphosphate [cytosol] + 1.06243 Pyruvate [cytosol] + 0.391952 D-Ribose [cytosol] + 4.26326e-14 L-Ribulose 5-phosphate [cytosol] + 18.9369 Thiamine diphosphate [cytosol] + 99.6324 UDP-N-acetylmuramoyl-L-alanyl-D-gamma-glutamyl-meso-2,6-diaminopimelate [cytosol] + 20.2224 UMP C9H11N2O9P [cytosol] + 9.9997 Uridine [periplasm] + 4.59968 L-Valine [cytosol] + 21.913 L-Valine [extracellular space] + 2.87738 Xanthine [periplasm] + 20.6029 Xanthosine 5'-phosphate [cytosol] + 0.70838 D-Xylulose 5-phosphate [cytosol] + 53.6494 D-Xylose [periplasm] + 29367.5 D-Xylulose [cytosol] + 80.4652 Zinc [periplasm]
   Genes: KPN_02584 and KPN_01253 and KPN_01254 and KPN_04627 and KPN_02306 and KPN_02821 and KPN_01912 and KPN_02519 and KPN_03396 and KPN_00363 and KPN_04269 and KPN_03816 and KPN_03817 and KPN_03818 and KPN_03819 and KPN_03822 and KPN_02636 and KPN_03936 and KPN_04590 and KPN_04013 and KPN_02636 and KPN_00250 and KPN_03929 and KPN_03929 and KPN_03928 and KPN_03930 and KPN_03931 and KPN_03932 and KPN_02872 and KPN_02636 and KPN_03835 and KPN_04222 and KPN_04267 and KPN_04268

11. DCTP deaminase, EC 3.5.4.13
   20.2203 2-Oxobutanoate [cytosol] + 8.52651e-14 C'-(3-Indolyl)-glycerol 3-phosphate [cytosol] + 0.643395 3-Methyl-2-oxobutanoate [cytosol] + 0.104024 L-alanine-D-glutamate-meso-2,6-diaminoheptanedioate [cytosol] + 0.298223 2-Oxoglutarate [cytosol] + 0.941618 L-Alanine [cytosol] + 166.63 ATP C10H12N5O13P3 [cytosol] + DCTP C9H12N3O13P3 [cytosol] + 52.2449 D-Glucose [cytosol] + 30.2202 GTP C10H12N5O14P3 [cytosol] + 277.91 H2O [cytosol] + 85.0705 H+ [periplasm] + 20.2203 Hydroxy ethyl Thiamin diphosphate [cytosol] + 27502.2 5-Phospho-alpha-D-ribose 1-diphosphate [cytosol] + 0.104024 UDP-N-acetylmuramate [cytosol] + 110.471 UDP-N-acetylmuramoyl-L-alanyl-D-gamma-glutamyl-meso-2,6-diaminopimelate-D-alanine [cytosol] + 3.33067e-15 Uracil [cytosol] + 45.8777 Uridine [extracellular space] + 99.1986 L-Valine [periplasm] + 27461.1 Xanthine [cytosol] + 6.86536 Xanthine [extracellular space] + 34.2717 Xanthine [periplasm] + 33.4684 L-Xylulose 5-phosphate [cytosol] + 147.795 D-Xylose [cytosol] + 29.0921 D-Xylose [extracellular space] + 155.707 Zinc [cytosol] -> 20.2203 (S)-2-Aceto-2-hydroxybutanoate [cytosol] + 166.63 ADP C10H12N5O10P2 [cytosol] + 110.471 D-Alanine [cytosol] + DUTP C9H11N2O14P3 [cytosol] + 52.2449 D-Fructose [cytosol] + 8.52651e-14 Glyceraldehyde 3-phosphate [cytosol] + 30.2202 GDP C10H12N5O11P2 [cytosol] + 0.298223 L-Glutamate [cytosol] + 280.92 H+ [cytosol] + 8.52651e-14 Indole [cytosol] + Ammonium [cytosol] + 166.542 Phosphate [cytosol] + 27502.2 Diphosphate [cytosol] + 0.941618 Pyruvate [cytosol] + 2.22045e-16 D-Ribose [cytosol] + 33.4684 L-Ribulose 5-phosphate [cytosol] + 20.2203 Thiamine diphosphate [cytosol] + 110.575 UDP-N-acetylmuramoyl-L-alanyl-D-gamma-glutamyl-meso-2,6-diaminopimelate [cytosol] + 30.2202 UMP C9H11N2O9P [cytosol] + 5.65451 Uridine [cytosol] + 10.0029 Uridine [periplasm] + 0.705614 L-Valine [cytosol] + 99.1364 L-Valine [extracellular space] + 27502.2 Xanthosine 5'-phosphate [cytosol] + 0.0872153 D-Xylulose 5-phosphate [cytosol] + 10.3644 D-Xylose [periplasm] + 166.435 D-Xylulose [cytosol] + 155.707 Zinc [periplasm]
   Genes: KPN_02518 and KPN_01253 and KPN_01254 and KPN_04627 and KPN_02306 and KPN_02821 and KPN_01912 and KPN_02519 and KPN_03396 and KPN_00363 and KPN_04269 and KPN_03816 and KPN_03817 and KPN_03818 and KPN_03819 and KPN_03822 and KPN_02636 and KPN_03936 and KPN_04590 and KPN_04013 and KPN_02636 and KPN_00250 and KPN_03929 and KPN_03929 and KPN_03928 and KPN_03930 and KPN_03931 and KPN_03932 and KPN_02872 and KPN_02636 and KPN_03835 and KPN_04222 and KPN_04267 and KPN_04268

12. Nucleoside-diphosphate kinase (ATP:dUDP), EC 2.7.4.6
   ATP C10H12N5O13P3 + DUDP C9H11N2O11P2 <-> ADP C10H12N5O10P2 + DUTP C9H11N2O14P3  (cytosol)
   Genes: KPN_02848

13. DUTP diphosphatase, EC 3.6.1.-, 3.6.1.23, 3.6.1.9
   2.72278 2-Oxobutanoate [cytosol] + 7.95808e-13 C'-(3-Indolyl)-glycerol 3-phosphate [cytosol] + 1.22622 3-Methyl-2-oxobutanoate [cytosol] + 2.4631 L-alanine-D-glutamate-meso-2,6-diaminoheptanedioate [cytosol] + 0.0573558 2-Oxoglutarate [cytosol] + 1.28358 L-Alanine [cytosol] + 15.8199 ATP C10H12N5O13P3 [cytosol] + DUTP C9H11N2O14P3 [cytosol] + 9.85049 D-Glucose [cytosol] + 5.65996 GTP C10H12N5O14P3 [cytosol] + 179.967 H2O [cytosol] + 7402.92 H+ [periplasm] + 2.72278 Hydroxy ethyl Thiamin diphosphate [cytosol] + 11.351 5-Phospho-alpha-D-ribose 1-diphosphate [cytosol] + 2.4631 UDP-N-acetylmuramate [cytosol] + 164.329 UDP-N-acetylmuramoyl-L-alanyl-D-gamma-glutamyl-meso-2,6-diaminopimelate-D-alanine [cytosol] + 6.51462 Uracil [cytosol] + 3.10875 Uridine [cytosol] + 5.01336 Uridine [extracellular space] + 4.67286 L-Valine [periplasm] + 2.37334 Xanthine [extracellular space] + 7347.21 Xanthine [periplasm] + 11.0724 L-Xylulose 5-phosphate [cytosol] + 122.951 D-Xylose [cytosol] + 1.95399e-13 D-Xylose [extracellular space] + 0.179894 D-Xylose [periplasm] + 60.2832 Zinc [cytosol] -> 2.72278 (S)-2-Aceto-2-hydroxybutanoate [cytosol] + 15.8199 ADP C10H12N5O10P2 [cytosol] + 164.329 D-Alanine [cytosol] + DUMP C9H11N2O8P [cytosol] + 9.85049 D-Fructose [cytosol] + 7.95808e-13 Glyceraldehyde 3-phosphate [cytosol] + 5.65996 GDP C10H12N5O11P2 [cytosol] + 0.0573558 L-Glutamate [cytosol] + 7425.4 H+ [cytosol] + 7.95808e-13 Indole [cytosol] + 15.8199 Phosphate [cytosol] + 12.351 Diphosphate [cytosol] + 1.28358 Pyruvate [cytosol] + 1.28146 D-Ribose [cytosol] + 11.0724 L-Ribulose 5-phosphate [cytosol] + 2.72278 Thiamine diphosphate [cytosol] + 166.792 UDP-N-acetylmuramoyl-L-alanyl-D-gamma-glutamyl-meso-2,6-diaminopimelate [cytosol] + 13.456 UMP C9H11N2O9P [cytosol] + 1.1807 Uridine [periplasm] + 3.6279 L-Valine [cytosol] + 2.27118 L-Valine [extracellular space] + 7346.03 Xanthine [cytosol] + 3.55488 Xanthosine 5'-phosphate [cytosol] + 2.20657e-15 D-Xylulose 5-phosphate [cytosol] + 123.131 D-Xylulose [cytosol] + 60.2832 Zinc [periplasm]
   Genes: KPN_03980 and KPN_01253 and KPN_01254 and KPN_04627 and KPN_02306 and KPN_02821 and KPN_01912 and KPN_02519 and KPN_03396 and KPN_00363 and KPN_04269 and KPN_03816 and KPN_03817 and KPN_03818 and KPN_03819 and KPN_03822 and KPN_02636 and KPN_03936 and KPN_04590 and KPN_04013 and KPN_02636 and KPN_00250 and KPN_03929 and KPN_03929 and KPN_03928 and KPN_03930 and KPN_03931 and KPN_03932 and KPN_02872 and KPN_02636 and KPN_03835 and KPN_04222 and KPN_04267 and KPN_04268

14. 5'-nucleotidase (dUMP), EC 3.1.3.5, 3.1.3.89
   DUMP C9H11N2O8P + H2O -> Deoxyuridine + Phosphate  (cytosol)
   Genes: KPN_04830

15. Deoxyuridine kinase (ATP:Deoxyuridine), EC 2.7.1.145, 2.7.1.21
   5.32907e-15 2-Oxobutanoate [cytosol] + 2.13163e-12 C'-(3-Indolyl)-glycerol 3-phosphate [cytosol] + 6.73503 L-alanine-D-glutamate-meso-2,6-diaminoheptanedioate [cytosol] + 7.3113 2-Oxoglutarate [cytosol] + 1.06243 L-Alanine [cytosol] + 48.3363 ATP C10H12N5O13P3 [cytosol] + Deoxyuridine [cytosol] + 30.902 D-Glucose [cytosol] + 7.10543e-15 GTP C10H12N5O14P3 [cytosol] + 42.9351 H2O [cytosol] + 36.3483 H+ [periplasm] + 5.32907e-15 Hydroxy ethyl Thiamin diphosphate [cytosol] + 22.579 5-Phospho-alpha-D-ribose 1-diphosphate [cytosol] + 6.73503 UDP-N-acetylmuramate [cytosol] + 5.47681 UDP-N-acetylmuramoyl-L-alanyl-D-gamma-glutamyl-meso-2,6-diaminopimelate-D-alanine [cytosol] + 2.21485 Uracil [cytosol] + 20.8852 Uridine [extracellular space] + 0.157987 L-Valine [cytosol] + 6.09088 L-Valine [periplasm] + 2.37334 Xanthine [extracellular space] + 28.3554 Xanthine [periplasm] + 1.93384 L-Xylulose 5-phosphate [cytosol] + 118.699 D-Xylose [cytosol] + 3.29377 D-Xylose [extracellular space] + 1.1381 D-Xylose [periplasm] + 27.4449 Zinc [cytosol] -> 5.32907e-15 (S)-2-Aceto-2-hydroxybutanoate [cytosol] + 6.24887 3-Methyl-2-oxobutanoate [cytosol] + 48.3363 ADP C10H12N5O10P2 [cytosol] + 5.47681 D-Alanine [cytosol] + DUMP C9H11N2O8P [cytosol] + 30.902 D-Fructose [cytosol] + 2.13163e-12 Glyceraldehyde 3-phosphate [cytosol] + 7.10543e-15 GDP C10H12N5O11P2 [cytosol] + 7.3113 L-Glutamate [cytosol] + 84.6847 H+ [cytosol] + 2.13163e-12 Indole [cytosol] + 44.1933 Phosphate [cytosol] + 22.579 Diphosphate [cytosol] + 1.06243 Pyruvate [cytosol] + 1.77636e-15 D-Ribose [cytosol] + 1.93384 L-Ribulose 5-phosphate [cytosol] + 5.32907e-15 Thiamine diphosphate [cytosol] + 12.2118 UDP-N-acetylmuramoyl-L-alanyl-D-gamma-glutamyl-meso-2,6-diaminopimelate [cytosol] + 2.21485 UMP C9H11N2O9P [cytosol] + 5.11022 Uridine [cytosol] + 15.775 Uridine [periplasm] + 5.68434e-14 L-Valine [extracellular space] + 10.3646 Xanthine [cytosol] + 20.3641 Xanthosine 5'-phosphate [cytosol] + 3.14304 D-Xylulose 5-phosphate [cytosol] + 119.988 D-Xylulose [cytosol] + 27.4449 Zinc [periplasm]
   Genes: KPN_02200 and KPN_01253 and KPN_01254 and KPN_04627 and KPN_02306 and KPN_02821 and KPN_01912 and KPN_02519 and KPN_03396 and KPN_00363 and KPN_04269 and KPN_03816 and KPN_03817 and KPN_03818 and KPN_03819 and KPN_03822 and KPN_02636 and KPN_03936 and KPN_04590 and KPN_04013 and KPN_02636 and KPN_00250 and KPN_03929 and KPN_03929 and KPN_03928 and KPN_03930 and KPN_03931 and KPN_03932 and KPN_02872 and KPN_02636 and KPN_03835 and KPN_04222 and KPN_04267 and KPN_04268

16. Adenosine kinase, EC 2.7.1.20, 2.7.1.74
   10.1557 2-Oxobutanoate [cytosol] + 16.8153 C'-(3-Indolyl)-glycerol 3-phosphate [cytosol] + 76.7509 3-Methyl-2-oxobutanoate [cytosol] + 6.22171 L-alanine-D-glutamate-meso-2,6-diaminoheptanedioate [cytosol] + Adenosine [cytosol] + 1.09523 2-Oxoglutarate [cytosol] + 77.8461 L-Alanine [cytosol] + 17.3492 ATP C10H12N5O13P3 [cytosol] + 8.79025 D-Glucose [cytosol] + 3.27895 GTP C10H12N5O14P3 [cytosol] + 30.107 H2O [cytosol] + 76.2157 H+ [periplasm] + 10.1557 Hydroxy ethyl Thiamin diphosphate [cytosol] + 4.23512 5-Phospho-alpha-D-ribose 1-diphosphate [cytosol] + 6.22171 UDP-N-acetylmuramate [cytosol] + 20.4788 UDP-N-acetylmuramoyl-L-alanyl-D-gamma-glutamyl-meso-2,6-diaminopimelate-D-alanine [cytosol] + 53.5807 Uridine [extracellular space] + 11.8978 L-Valine [periplasm] + 14.546 Xanthine [extracellular space] + 4.88527 L-Xylulose 5-phosphate [cytosol] + 57.3091 D-Xylose [cytosol] + 49.0522 D-Xylose [extracellular space] + 20.4968 Zinc [cytosol] -> 10.1557 (S)-2-Aceto-2-hydroxybutanoate [cytosol] + 17.3492 ADP C10H12N5O10P2 [cytosol] + 20.4788 D-Alanine [cytosol] + AMP C10H12N5O7P [cytosol] + 8.79025 D-Fructose [cytosol] + 16.8153 Glyceraldehyde 3-phosphate [cytosol] + 3.27895 GDP C10H12N5O11P2 [cytosol] + 1.09523 L-Glutamate [cytosol] + 96.8439 H+ [cytosol] + 16.8153 Indole [cytosol] + 14.7767 Phosphate [cytosol] + 4.23512 Diphosphate [cytosol] + 77.8461 Pyruvate [cytosol] + 1.07313 D-Ribose [cytosol] + 4.88527 L-Ribulose 5-phosphate [cytosol] + 10.1557 Thiamine diphosphate [cytosol] + 26.7006 UDP-N-acetylmuramoyl-L-alanyl-D-gamma-glutamyl-meso-2,6-diaminopimelate [cytosol] + 3.9754 UMP C9H11N2O9P [cytosol] + 0.376676 Uracil [cytosol] + 45.8989 Uridine [cytosol] + 3.32973 Uridine [periplasm] + 85.0067 L-Valine [cytosol] + 3.64196 L-Valine [extracellular space] + 0.104064 Xanthine [cytosol] + 10.9033 Xanthine [periplasm] + 3.53867 Xanthosine 5'-phosphate [cytosol] + 1.57251 D-Xylulose 5-phosphate [cytosol] + 46.9279 D-Xylose [periplasm] + 57.8609 D-Xylulose [cytosol] + 20.4968 Zinc [periplasm]
   Genes: KPN_00456 and KPN_01253 and KPN_01254 and KPN_04627 and KPN_02306 and KPN_02821 and KPN_01912 and KPN_02519 and KPN_03396 and KPN_00363 and KPN_04269 and KPN_03816 and KPN_03817 and KPN_03818 and KPN_03819 and KPN_03822 and KPN_02636 and KPN_03936 and KPN_04590 and KPN_04013 and KPN_02636 and KPN_00250 and KPN_03929 and KPN_03929 and KPN_03928 and KPN_03930 and KPN_03931 and KPN_03932 and KPN_02872 and KPN_02636 and KPN_03835 and KPN_04222 and KPN_04267 and KPN_04268

17. Uracil phosphoribosyltransferase, EC 2.4.2.9
   5-Phospho-alpha-D-ribose 1-diphosphate + Uracil -> Diphosphate + UMP C9H11N2O9P  (cytosol)
   Genes: KPN_02821

18. Adenine phosphoribosyltransferase, EC 2.4.2.7, 2.4.2.8
   1.2811 2-Oxobutanoate [cytosol] + 16.8153 C'-(3-Indolyl)-glycerol 3-phosphate [cytosol] + 0.629985 3-Methyl-2-oxobutanoate [cytosol] + 10.768 L-alanine-D-glutamate-meso-2,6-diaminoheptanedioate [cytosol] + Adenine [cytosol] + 0.432445 2-Oxoglutarate [cytosol] + 1.06243 L-Alanine [cytosol] + 40.578 ATP C10H12N5O13P3 [cytosol] + 19.5727 D-Glucose [cytosol] + 35.9525 GTP C10H12N5O14P3 [cytosol] + 172.303 H2O [cytosol] + 146.599 H+ [periplasm] + 1.2811 Hydroxy ethyl Thiamin diphosphate [cytosol] + 94.8656 5-Phospho-alpha-D-ribose 1-diphosphate [cytosol] + 10.768 UDP-N-acetylmuramate [cytosol] + 143.923 UDP-N-acetylmuramoyl-L-alanyl-D-gamma-glutamyl-meso-2,6-diaminopimelate-D-alanine [cytosol] + 4.99556 Uracil [cytosol] + 65.0215 Uridine [extracellular space] + 24.5697 Uridine [periplasm] + 1094.28 L-Valine [periplasm] + 32.6449 Xanthine [cytosol] + 13.5778 Xanthine [extracellular space] + 42.6275 Xanthine [periplasm] + 12.2328 L-Xylulose 5-phosphate [cytosol] + 58.9161 D-Xylose [cytosol] + 65.4 D-Xylose [extracellular space] + 27.5315 Zinc [cytosol] -> 1.2811 (S)-2-Aceto-2-hydroxybutanoate [cytosol] + 40.578 ADP C10H12N5O10P2 [cytosol] + 143.923 D-Alanine [cytosol] + AMP C10H12N5O7P [cytosol] + 19.5727 D-Fructose [cytosol] + 16.8153 Glyceraldehyde 3-phosphate [cytosol] + 35.9525 GDP C10H12N5O11P2 [cytosol] + 0.432445 L-Glutamate [cytosol] + 223.13 H+ [cytosol] + 16.8153 Indole [cytosol] + 39.128 Phosphate [cytosol] + 94.8656 Diphosphate [cytosol] + 1.06243 Pyruvate [cytosol] + 0.0197295 D-Ribose [cytosol] + 12.2328 L-Ribulose 5-phosphate [cytosol] + 1.2811 Thiamine diphosphate [cytosol] + 154.691 UDP-N-acetylmuramoyl-L-alanyl-D-gamma-glutamyl-meso-2,6-diaminopimelate [cytosol] + 40.9678 UMP C9H11N2O9P [cytosol] + 53.619 Uridine [cytosol] + 1.74373 L-Valine [cytosol] + 1093.17 L-Valine [extracellular space] + 88.8503 Xanthosine 5'-phosphate [cytosol] + 1.45002 D-Xylulose 5-phosphate [cytosol] + 64.8826 D-Xylose [periplasm] + 57.9834 D-Xylulose [cytosol] + 27.5315 Zinc [periplasm]
   Genes: KPN_00451 and KPN_01253 and KPN_01254 and KPN_04627 and KPN_02306 and KPN_02821 and KPN_01912 and KPN_02519 and KPN_03396 and KPN_00363 and KPN_04269 and KPN_03816 and KPN_03817 and KPN_03818 and KPN_03819 and KPN_03822 and KPN_02636 and KPN_03936 and KPN_04590 and KPN_04013 and KPN_02636 and KPN_00250 and KPN_03929 and KPN_03929 and KPN_03928 and KPN_03930 and KPN_03931 and KPN_03932 and KPN_02872 and KPN_02636 and KPN_03835 and KPN_04222 and KPN_04267 and KPN_04268

Subsystem: Nucleotide Salvage Pathway